Riboflavin metabolism in Rhodotorula toruloides NP11
Subsystem of Rhodosporidium toruloides-GEM_v1.3.0 (ranaabarghout/kinGEMs), a genome-scale metabolic model of Rhodotorula toruloides NP11. It holds 14 reactions and 10 genes.
The model file names no subsystems; reactions are grouped by the subsystem or pathway that their identifiers have in BiGG, VMH, KEGG or MetaCyc, so a group may be only a fragment of its pathway.

reaction | equation | compartment | EC | gene rule | PMID
3,4-dihydroxy-2-butanone-4-phosphate synthase | D-ribulose 5-phosphate -> 2-hydroxy-3-oxobutyl phosphate + formate + H+ | cytoplasm | 4.1.99.12 | RHTO_05534 | -
riboflavin synthase | 2-hydroxy-3-oxobutyl phosphate + 5-amino-6-(D-ribitylamino)uracil -> 6,7-dimethyl-8-(1-D-ribityl)lumazine + 2 H2O + phosphate | cytoplasm | 2.5.1.78 | RHTO_04229 | -
riboflavin synthase | 2 6,7-dimethyl-8-(1-D-ribityl)lumazine -> 5-amino-6-(D-ribitylamino)uracil + riboflavin | cytoplasm | 2.5.1.9 | RHTO_04903 | -
riboflavin kinase | ATP + riboflavin -> ADP + FMN + H+ | cytoplasm | 2.7.1.26 | RHTO_01320 | -
FMN adenylyltransferase | ATP + FMN + H+ -> diphosphate + FAD | cytoplasm | 2.7.7.2 | RHTO_00614 | -
acid phosphatase (secreted) | FMN + H2O -> phosphate + riboflavin | extracellular | 3.1.3.2 | RHTO_00655 | -
GTP cyclohydrolase II | GTP + 3 H2O -> 2,5-diamino-4-hydroxy-6-(5-phosphoribosylamino)pyrimidine + diphosphate + formate + 2 H+ | cytoplasm | 3.5.4.25 | RHTO_04953 | -
2,5-diamino-6-ribosylamino-4(3H)-pyrimidinone 5'-phosphate reductase (NADPH) | 2,5-diamino-4-hydroxy-6-(5-phosphoribosylamino)pyrimidine + H+ + NADPH -> 2,5-diamino-6-(5-phosphono)ribitylamino-4(3H)-pyrimidinone + NADP(+) | cytoplasm | 1.1.1.302 | RHTO_04544 | -
2,5-diamino-6-ribitylamino-4(3H)-pyrimidinone 5'-phosphate deaminase | 2,5-diamino-6-(5-phosphono)ribitylamino-4(3H)-pyrimidinone + H+ + H2O -> 5-amino-6-(5-phosphoribitylamino)uracil + ammonium | cytoplasm | 3.5.4.26, 5.4.99.28 | RHTO_05066 | -
pyrimidine phosphatase | 5-amino-6-(5-phosphoribitylamino)uracil + H2O -> 5-amino-6-(D-ribitylamino)uracil + phosphate | cytoplasm | - | - | -
riboflavin kinase | ATP + riboflavin -> ADP + FMN + H+ | mitochondrion | 2.7.1.26 | RHTO_01320 | -
FMN adenylyltransferase | ATP + FMN + H+ -> diphosphate + FAD | mitochondrion | - | RHTO_00614 | -
thiamin diphosphatase | 2 H2O + TDP -> H+ + 2 phosphate + thiamine | extracellular | 3.1.3.2 | RHTO_07522 | -
thiamin phosphatase | H2O + TMP -> phosphate + thiamine | extracellular | 3.1.3.2 | RHTO_07522 | -